Inositol phosphate metabolism in an organism or community that the file does not name
Subsystem of model_thermotolerans_curado (saranicolesousa/S4WC), a genome-scale metabolic model of an organism or community that the file does not name. It holds 9 reactions and 10 genes.
The model file names no subsystems; reactions are grouped by the subsystem or pathway that their identifiers have in BiGG, VMH, KEGG or MetaCyc, so a group may be only a fragment of its pathway.

reaction | equation | compartment | EC | gene rule | PMID
UF01295_C: ATP:1-phosphatidyl-1D-myo-inositol 3-phosphotransferase (2.7.1.137|2.7.1.154) | ATP(4-) + 1-phosphatidyl-1D-myo-inositol(1-) => ADP(3-) + H+ + 1-phosphatidyl-1D-myo-inositol 3-phosphate(3-) | cytosol | 2.7.1.137, 2.7.1.154, 2.7.11.1 | XP_002555058.1 or XP_002554259.1 | -
UF01299_C: ATP:1-phosphatidyl-1D-myo-inositol-3-phosphate 5-phosphotransferase (2.7.1.150) | ATP(4-) + 1-phosphatidyl-1D-myo-inositol 3-phosphate(3-) => ADP(3-) + H+ + 1-phosphatidyl-1D-myo-inositol 3,5-bisphosphate(5-) | cytosol | 2.7.1.150 | XP_002555058.1 or XP_002554259.1 | -
UF01662_C: 1-Phosphatidyl-1D-myo-inositol 3-phosphate 3-phosphohydrolase (3.1.3.64|3.1.3.67) | H2O + 1-phosphatidyl-1D-myo-inositol 3-phosphate(3-) => phosphate + 1-phosphatidyl-1D-myo-inositol(1-) | cytosol | 3.1.3.64, 3.1.3.67 | XP_002552023.1 | -
UF01376_C: ATP:1-Phosphatidyl-1D-myo-inositol 4-phosphotransferase (2.7.1.67) | ATP(4-) + 1-phosphatidyl-1D-myo-inositol(1-) => ADP(3-) + H+ + 1-phosphatidyl-1D-myo-inositol 4-phosphate(3-) | cytosol | 2.7.1.67 | XP_002552882.1 | -
UF01377_C: ATP:1-phosphatidyl-1D-myo-inositol-4-phosphate 5-phosphotransferase (2.7.1.68) | ATP(4-) + 1-phosphatidyl-1D-myo-inositol 4-phosphate(3-) => ADP(3-) + H+ + 1-phosphatidyl-1D-myo-inositol 4,5-bisphosphate(5-) | cytosol | 2.7.1.68 | XP_002554550.1 | -
UF01634_C: Phosphatidyl-myo-inositol-4.5-bisphosphate 4-phosphohydrolase (3.1.3.36) | H2O + 1-phosphatidyl-1D-myo-inositol 4,5-bisphosphate(5-) => phosphate + 1-phosphatidyl-1D-myo-inositol 4-phosphate(3-) | cytosol | 3.1.3.36 | XP_002553110.1 | -
UF01705_C: 1-Phosphatidyl-D-myo-inositol inositolphosphohydrolase (3.1.4.3|3.1.4.11|4.6.1.13) | H2O + 1-phosphatidyl-1D-myo-inositol(1-) => 1,2-diacyl-sn-glycerol + H+ + 1D-myo-inositol 1-phosphate | cytosol | 3.1.4.3, 3.1.4.11, 4.6.1.13 | XP_002556363.1 | -
UF01631_C: 1D-myo-inositol 1-phosphate phosphohydrolase (3.1.3.25) | H2O + 1D-myo-inositol 1-phosphate => myo-Inositol + phosphate | cytosol | 3.1.3.25 | XP_002555329.1 or XP_002555322.1 | -
UF01485_C: CDP-diacylglycerol:myo-inositol 3-phosphatidyltransferase (2.7.8.11) | CDP-diacylglycerol(2-) + myo-Inositol => CMP(2-) + H+ + 1-phosphatidyl-1D-myo-inositol(1-) | cytosol | 2.7.8.11 | XP_002553725.1 | -